SRR9220163.asm1 (Gibbons-Lab/2021_microbiome_course_data): Reactions with no subsystem
Organism: an organism or community that the file does not name
43 reactions and 29 genes.

reaction | equation | compartment | EC | gene rule | PMID
AALDH: Aryl alcohol dehydrogenase | Nicotinamide adenine dinucleotide - reduced + Phenylacetaldehyde <=> Nicotinamide adenine dinucleotide + Phenylethyl alcohol | cytosol | - | k141_48_12 | -
AIRCra: Phosphoribosylaminoimidazole carboxylase | 5-amino-1-(5-phospho-D-ribosyl)imidazole + ATP + CO2 + H2O => 5-Carboxyamino-1-(5-phospho-D-ribosyl)imidazole + ADP + 2 H+ + Phosphate | cytosol | - | k141_49_31 | -
AIRCrb: Phosphoribosylaminoimidazole carboxymutase | 5-Carboxyamino-1-(5-phospho-D-ribosyl)imidazole => 5-amino-1-(5-phospho-D-ribosyl)imidazole-4-carboxylate | cytosol | - | k141_49_30 | -
ARGDI_1: Arginine deiminase | L-Arginine + H2O => L-Citrulline + H+ + Ammonia | cytosol | - | k141_3_108 | -
CBMK4: Carbamate kinase | ATP + CO2 + Ammonia => ADP + Carbamoyl phosphate + H+ | cytosol | - | k141_3_110 | -
CTPS1_2: CTP synthase (NH3) | ATP + Ammonia + UTP => ADP + CTP + H+ + Phosphate | cytosol | - | k141_33_161 | -
Growth: Biomass reaction | 0.000223 10-Formyltetrahydrofolate + 0.513689 L-Alanine + 0.000223 S-Adenosyl-L-methionine + 0.295792 L-Arginine + 0.241055 L-Asparagine + 0.241055 L-Aspartate + 54.1248 ATP + 0.005205 Calcium + 0.005205 Chloride + 0.000576 Coenzyme A + 0.0001 Co2+ + 0.133508 CTP + 0.000709 Copper + 0.09158 L-Cysteine + 0.026166 DATP + 0.027017 DCTP + 0.027017 DGTP + 0.026166 DTTP + 0.000223 Flavin adenine dinucleotide oxidized + 0.006715 Fe2+ + 0.007808 Iron (Fe3+) + 0.26316 L-Glutamine + 0.26316 L-Glutamate + 0.612638 Glycine + 0.215096 GTP + 48.6015 H2O + 0.094738 L-Histidine + 0.290529 L-Isoleucine + 0.195193 Potassium + 0.450531 L-Leucine + 0.343161 L-Lysine + 0.153686 L-Methionine + 0.008675 Magnesium + 0.000223 5,10-Methylenetetrahydrofolate + 0.000691 Manganese + 0.0001 Menaquinol 8 + 0.001831 Nicotinamide adenine dinucleotide + 0.000447 Nicotinamide adenine dinucleotide phosphate + 0.185265 L-Phenylalanine + 0.221055 L-Proline + 0.000223 Pyridoxal 5'-phosphate + 0.000223 Riboflavin C17H20N4O6 + 0.215792 L-Serine + 0.004338 Sulfate + 0.000223 5,6,7,8-Tetrahydrofolate + 0.000223 Thiamine diphosphate + 0.253687 L-Threonine + 0.056843 L-Tryptophan + 0.137896 L-Tyrosine + 0.1 Undecaprenyl-diphospho-N-acetylmuramoyl-(N-acetylglucosamine)-L-ala-D-glu-meso-2,6-diaminopimeloyl-D-ala-D-ala + 0.144104 UTP + 0.423162 L-Valine + 0.000341 Zinc => 53.95 ADP + 53.95 H+ + 53.9457 Phosphate + 0.773903 Diphosphate | cytosol | - | - | -
CYSLY3: Cysteine lyase (nadph) | L-Cysteine + H+ + Nicotinamide adenine dinucleotide phosphate - reduced => L-Alanine + Hydrogen sulfide + Nicotinamide adenine dinucleotide phosphate | cytosol | - | k141_30_35 | -
DCMPDA_1: DCMP deaminase | DCMP + H2O => DUMP + Ammonia | cytosol | - | k141_38_22 | -
DHPPDA_2: Diaminohydroxyphosphoribosylaminopyrimidine deaminase | 2 5 Diamino 6 hydroxy 4 5 phosphoribosylamino pyrimidine + H2O => 5-Amino-6-(5'-phosphoribosylamino)uracil + Ammonia | cytosol | - | k141_6_48 | -
FGFT | N2-Formyl-N1-(5-phospho-D-ribosyl)glycinamide + 2 H+ + 5,6,7,8-Tetrahydrofolate => N1-(5-Phospho-D-ribosyl)glycinamide + H2O + 5,10-Methenyltetrahydrofolate | cytosol | - | k141_49_40 | -
FRDx: Fumarate reductase NADH | Fumarate + H+ + Nicotinamide adenine dinucleotide - reduced => Nicotinamide adenine dinucleotide + Succinate | cytosol | - | k141_15_323 | -
GALM: Aldose 1 epimerase | D-Galactose <=> Alpha D galactose | cytosol | - | k141_40_41 | -
GALK2: Galactokinase | Alpha D galactose + ATP => ADP + Alpha-D-Galactose 1-phosphate + H+ | cytosol | - | k141_40_42 | -
GLNS_1: Glutamine synthetase | ATP + L-Glutamate + Ammonia => ADP + L-Glutamine + Phosphate | cytosol | - | k141_33_164 | -
GLUTRS_2: Glutamyl tRNA synthetase | ATP + L-Glutamate + TRNA (Glu) => AMP + L-Glutamyl-tRNA(Glu) + Diphosphate | cytosol | - | k141_51_65 | -
GRXR: Glutaredoxin reductase | Glutaredoxin (oxidized) + 2 Reduced glutathione => Glutaredoxin (reduced) + Oxidized glutathione | cytosol | 1.8.4.2 | - | -
H2CO3D2: Carboxylic acid dissociation | H+ + Bicarbonate <=> Carbonic acid | cytosol | - | none (spontaneous) | -
MALLAC: Malolactic enzyme | H+ + L-Malate => CO2 + L-Lactate | cytosol | - | k141_33_116 | -
MECDPDH3_syn: 2C-methyl-D-erythritol 2,4 cyclodiphosphate dehydratase (FRDX) | 2-C-methyl-D-erythritol 2,4-cyclodiphosphate + 2 Reduced ferredoxin + H+ => 2 Oxidized ferredoxin + 1-hydroxy-2-methyl-2-(E)-butenyl 4-diphosphate + H2O | cytosol | - | - | -
NADHPO: NADH peroxidase | Hydrogen peroxide + H+ + Nicotinamide adenine dinucleotide - reduced => 2 H2O + Nicotinamide adenine dinucleotide | cytosol | 1.11.1.1 | k141_30_147 or (k141_9_3 and k141_9_4) | -
NOX: NADH oxidase | H+ + Nicotinamide adenine dinucleotide - reduced + O2 => Hydrogen peroxide + Nicotinamide adenine dinucleotide | cytosol | 1.6.3.1, 1.6.3.3 | k141_1_14 or k141_30_147 or k141_51_84 | -
NPHSa: Naphthoate synthase a | H+ + O-Succinylbenzoyl-CoA => 1,4-Dihydroxy-2-naphthoyl-CoA + H2O | cytosol | - | k141_30_8 | -
NPHSb: Naphthoate synthase b | 1,4-Dihydroxy-2-naphthoyl-CoA + H2O => Coenzyme A + 1,4-Dihydroxy-2-naphthoate + H+ | cytosol | - | - | -
DHNAOT_1: 1 4 dihydroxy 2 naphthoate octaprenyltransferase | 1,4-Dihydroxy-2-naphthoate + Nicotinamide adenine dinucleotide + All-trans-Octaprenyl diphosphate => 2-Demethylmenaquinone 8 + CO2 + Nicotinamide adenine dinucleotide - reduced + Diphosphate | cytosol | - | k141_55_7 | -
ORNCD_1: Ornithine cyclodeaminase | L Ornithine => H+ + Ammonia + L-Proline | cytosol | - | k141_33_109 | -
PDC | 2-(alpha-Hydroxyethyl)thiamine diphosphate <=> Acetaldehyde + Thiamine diphosphate | cytosol | - | - | -
ACLSa_1: Pyruvate acetaldehydetransferase (decarboxylating) | 2 H+ + Pyruvate + Thiamine diphosphate => 2-(alpha-Hydroxyethyl)thiamine diphosphate + CO2 | cytosol | - | k141_47_172 | -
ACHBS2: 2-aceto-2-hydroxybutanoate synthase | 2-(alpha-Hydroxyethyl)thiamine diphosphate + 2-Oxobutanoate => (S)-2-Aceto-2-hydroxybutanoate + H+ + Thiamine diphosphate | cytosol | - | k141_47_172 | -
ACLSb_1: Acetolactate synthase | 2-(alpha-Hydroxyethyl)thiamine diphosphate + Pyruvate => (S)-2-Acetolactate + H+ + Thiamine diphosphate | cytosol | - | k141_47_172 | -
PREN: Prenyl transferase | Farnesyl diphosphate + 4 Isopentenyl diphosphate => All-trans-Heptaprenyl diphosphate + 4 Diphosphate | cytosol | - | k141_55_1 | -
TMDK2: Thymidine kinase GTPThymidine | GTP + Thymidine => DTMP + GDP + H+ | cytosol | - | k141_15_185 | -
aratyr1: Aromatic amino acid aminotransferase tyrosine | 4-Methyl-2-oxopentanoate + L-Tyrosine <=> 3-(4-Hydroxyphenyl)pyruvate + L-Leucine | cytosol | - | k141_33_206 | -
aratyr2: Aromatic amino acid aminotransferase tyrosine | (S)-3-Methyl-2-oxopentanoate + L-Tyrosine <=> 3-(4-Hydroxyphenyl)pyruvate + L-Isoleucine | cytosol | - | k141_33_206 | -
aratyr3: Aromatic amino acid aminotransferase tyrosine | Phenylpyruvate + L-Tyrosine <=> 3-(4-Hydroxyphenyl)pyruvate + L-Phenylalanine | cytosol | - | k141_33_206 | -
aratyr4: Aromatic amino acid aminotransferase tyrosine | Indolepyruvate + L-Tyrosine <=> 3-(4-Hydroxyphenyl)pyruvate + L-Tryptophan | cytosol | - | k141_33_206 | -
araphe3: Aromatic amino acid aminotransferase phenylalanine | Indolepyruvate + L-Phenylalanine <=> Phenylpyruvate + L-Tryptophan | cytosol | - | k141_33_206 | -
araphe1: Aromatic amino acid aminotransferase phenylalanine | 4-Methyl-2-oxopentanoate + L-Phenylalanine <=> L-Leucine + Phenylpyruvate | cytosol | - | k141_33_206 | -
aratry1: Aromatic amino acid aminotransferase tryptophan | 4-Methyl-2-oxopentanoate + L-Tryptophan <=> Indolepyruvate + L-Leucine | cytosol | - | k141_33_206 | -
aratry2: Aromatic amino acid aminotransferase tryptophan | (S)-3-Methyl-2-oxopentanoate + L-Tryptophan <=> L-Isoleucine + Indolepyruvate | cytosol | - | k141_33_206 | -
araphe2: Aromatic amino acid aminotransferase phenylalanine | (S)-3-Methyl-2-oxopentanoate + L-Phenylalanine <=> L-Isoleucine + Phenylpyruvate | cytosol | - | k141_33_206 | -
PHEOR: L-phenylalanine oxidoreductase (decarboxylating) | O2 + L-Phenylalanine => CO2 + H2O + 2 Phenylacetamide | cytosol | - | - | -
AMID2_1: Amidase | H2O + 2 Phenylacetamide => H+ + Ammonia + Phenylacetic acid | cytosol | - | k141_30_44 | -

Genes: k141_48_12, k141_47_172, k141_49_31, k141_49_30, k141_30_44, k141_3_108, k141_3_110, k141_33_161, k141_30_35, k141_38_22, k141_55_7, k141_6_48, k141_49_40, k141_15_323, k141_40_42, k141_40_41, k141_33_164, k141_51_65, k141_33_116, k141_30_147, k141_9_3, k141_9_4, k141_1_14, k141_51_84, k141_30_8, k141_33_109, k141_55_1, k141_15_185, k141_33_206